A KEGG organism pathway
Organism: Selaginella moellendorffii (Eukaryotes > Plants > other Vascular plants > Ferns)
Genes are placed on KEGG's reference pathway by orthology. The organism may not use every step.

[Reaction sequence 1]
1. Acetyl-[acyl-carrier protein] + Malonyl-[acyl-carrier protein] => Acetoacetyl-[acp]. Acetyl-[acyl-carrier protein] + Malonyl-[acyl-carrier protein] <=> Acetoacetyl-[acp] + CO2 + Acyl-carrier protein (R04355, EC 2.3.1.179). Catalysed by 3-oxoacyl-[acyl-carrier-protein] synthase II: SELMODRAFT_129433, SELMODRAFT_131460, SELMODRAFT_149056, SELMODRAFT_158169, SELMODRAFT_171238, SELMODRAFT_229853, SELMODRAFT_230041, SELMODRAFT_230451, SELMODRAFT_230708, SELMODRAFT_231054, SELMODRAFT_233330, SELMODRAFT_446227.
2. Acetoacetyl-[acp] => (3R)-3-Hydroxybutanoyl-[acyl-carrier protein]. (3R)-3-Hydroxybutanoyl-[acyl-carrier protein] + NADP+ <=> Acetoacetyl-[acp] + NADPH + H+ (R04533, EC 1.1.1.100). Catalysed by 3-oxoacyl-[acyl-carrier protein] reductase: SELMODRAFT_179919, SELMODRAFT_228168, SELMODRAFT_230673, SELMODRAFT_271709.
3. (3R)-3-Hydroxybutanoyl-[acyl-carrier protein] => But-2-enoyl-[acyl-carrier protein]. (3R)-3-Hydroxybutanoyl-[acyl-carrier protein] <=> But-2-enoyl-[acyl-carrier protein] + H2O (R04428, EC 4.2.1.59). Catalysed by 3-hydroxyacyl-[acyl-carrier-protein] dehydratase: SELMODRAFT_4755, SELMODRAFT_68476.
4. But-2-enoyl-[acyl-carrier protein] => Butyryl-[acp]. Butyryl-[acp] + NAD+ <=> But-2-enoyl-[acyl-carrier protein] + NADH + H+ (R04429, EC 1.3.1.9). Catalysed by enoyl-[acyl-carrier protein] reductase I: SELMODRAFT_148643, SELMODRAFT_159210. Alternatively: Butyryl-[acp] + NADP+ <=> But-2-enoyl-[acyl-carrier protein] + NADPH + H+ (R04430, EC 1.3.1.10, 1.3.1.-). Catalysed by enoyl-[acyl-carrier protein] reductase I: SELMODRAFT_148643, SELMODRAFT_159210; mitochondrial enoyl-[acyl-carrier protein] reductase / trans-2-enoyl-CoA reductase: SELMODRAFT_233661, SELMODRAFT_438497, SELMODRAFT_74091, SELMODRAFT_92070.
5. Butyryl-[acp] + Malonyl-[acyl-carrier protein] => 3-Oxohexanoyl-[acp]. Butyryl-[acp] + Malonyl-[acyl-carrier protein] <=> 3-Oxohexanoyl-[acp] + CO2 + Acyl-carrier protein (R04952, EC 2.3.1.179). Catalysed by 3-oxoacyl-[acyl-carrier-protein] synthase II: SELMODRAFT_129433, SELMODRAFT_131460, SELMODRAFT_149056, SELMODRAFT_158169, SELMODRAFT_171238, SELMODRAFT_229853, SELMODRAFT_230041, SELMODRAFT_230451, SELMODRAFT_230708, SELMODRAFT_231054, SELMODRAFT_233330, SELMODRAFT_446227.
6. 3-Oxohexanoyl-[acp] => (3R)-3-Hydroxyhexanoyl-[acyl-carrier protein]. (3R)-3-Hydroxyhexanoyl-[acyl-carrier protein] + NADP+ <=> 3-Oxohexanoyl-[acp] + NADPH + H+ (R04953, EC 1.1.1.100). Catalysed by 3-oxoacyl-[acyl-carrier protein] reductase: SELMODRAFT_179919, SELMODRAFT_228168, SELMODRAFT_230673, SELMODRAFT_271709.
7. (3R)-3-Hydroxyhexanoyl-[acyl-carrier protein] => trans-Hex-2-enoyl-[acp]. (3R)-3-Hydroxyhexanoyl-[acyl-carrier protein] <=> trans-Hex-2-enoyl-[acp] + H2O (R04954, EC 4.2.1.59). Catalysed by 3-hydroxyacyl-[acyl-carrier-protein] dehydratase: SELMODRAFT_4755, SELMODRAFT_68476.
8. trans-Hex-2-enoyl-[acp] => Hexanoyl-[acp]. Hexanoyl-[acp] + NAD+ <=> trans-Hex-2-enoyl-[acp] + NADH + H+ (R04955, EC 1.3.1.9). Catalysed by enoyl-[acyl-carrier protein] reductase I: SELMODRAFT_148643, SELMODRAFT_159210. Alternatively: Hexanoyl-[acp] + NADP+ <=> trans-Hex-2-enoyl-[acp] + NADPH + H+ (R04956, EC 1.3.1.10, 1.3.1.-). Catalysed by enoyl-[acyl-carrier protein] reductase I: SELMODRAFT_148643, SELMODRAFT_159210; mitochondrial enoyl-[acyl-carrier protein] reductase / trans-2-enoyl-CoA reductase: SELMODRAFT_233661, SELMODRAFT_438497, SELMODRAFT_74091, SELMODRAFT_92070.
9. Hexanoyl-[acp] + Malonyl-[acyl-carrier protein] => 3-Oxooctanoyl-[acp]. Hexanoyl-[acp] + Malonyl-[acyl-carrier protein] <=> 3-Oxooctanoyl-[acp] + CO2 + Acyl-carrier protein (R04957, EC 2.3.1.179). Catalysed by 3-oxoacyl-[acyl-carrier-protein] synthase II: SELMODRAFT_129433, SELMODRAFT_131460, SELMODRAFT_149056, SELMODRAFT_158169, SELMODRAFT_171238, SELMODRAFT_229853, SELMODRAFT_230041, SELMODRAFT_230451, SELMODRAFT_230708, SELMODRAFT_231054, SELMODRAFT_233330, SELMODRAFT_446227.
10. 3-Oxooctanoyl-[acp] => (3R)-3-Hydroxyoctanoyl-[acyl-carrier protein]. (3R)-3-Hydroxyoctanoyl-[acyl-carrier protein] + NADP+ <=> 3-Oxooctanoyl-[acp] + NADPH + H+ (R04536, EC 1.1.1.100). Catalysed by 3-oxoacyl-[acyl-carrier protein] reductase: SELMODRAFT_179919, SELMODRAFT_228168, SELMODRAFT_230673, SELMODRAFT_271709.
11. (3R)-3-Hydroxyoctanoyl-[acyl-carrier protein] => trans-Oct-2-enoyl-[acp]. (3R)-3-Hydroxyoctanoyl-[acyl-carrier protein] <=> trans-Oct-2-enoyl-[acp] + H2O (R04537, EC 4.2.1.59). Catalysed by 3-hydroxyacyl-[acyl-carrier-protein] dehydratase: SELMODRAFT_4755, SELMODRAFT_68476.
12. trans-Oct-2-enoyl-[acp] => Octanoyl-[acp]. Octanoyl-[acp] + NAD+ <=> trans-Oct-2-enoyl-[acp] + NADH + H+ (R04958, EC 1.3.1.9). Catalysed by enoyl-[acyl-carrier protein] reductase I: SELMODRAFT_148643, SELMODRAFT_159210. Alternatively: Octanoyl-[acp] + NADP+ <=> trans-Oct-2-enoyl-[acp] + NADPH + H+ (R04959, EC 1.3.1.10, 1.3.1.-). Catalysed by enoyl-[acyl-carrier protein] reductase I: SELMODRAFT_148643, SELMODRAFT_159210; mitochondrial enoyl-[acyl-carrier protein] reductase / trans-2-enoyl-CoA reductase: SELMODRAFT_233661, SELMODRAFT_438497, SELMODRAFT_74091, SELMODRAFT_92070.
13. Octanoyl-[acp] + Malonyl-[acyl-carrier protein] => 3-Oxodecanoyl-[acp]. Octanoyl-[acp] + Malonyl-[acyl-carrier protein] <=> 3-Oxodecanoyl-[acp] + CO2 + Acyl-carrier protein (R04960, EC 2.3.1.179). Catalysed by 3-oxoacyl-[acyl-carrier-protein] synthase II: SELMODRAFT_129433, SELMODRAFT_131460, SELMODRAFT_149056, SELMODRAFT_158169, SELMODRAFT_171238, SELMODRAFT_229853, SELMODRAFT_230041, SELMODRAFT_230451, SELMODRAFT_230708, SELMODRAFT_231054, SELMODRAFT_233330, SELMODRAFT_446227.
14. 3-Oxodecanoyl-[acp] => (3R)-3-Hydroxydecanoyl-[acyl-carrier protein]. (3R)-3-Hydroxydecanoyl-[acyl-carrier protein] + NADP+ <=> 3-Oxodecanoyl-[acp] + NADPH (R04534, EC 1.1.1.100). Catalysed by 3-oxoacyl-[acyl-carrier protein] reductase: SELMODRAFT_179919, SELMODRAFT_228168, SELMODRAFT_230673, SELMODRAFT_271709.
15. (3R)-3-Hydroxydecanoyl-[acyl-carrier protein] => trans-Dec-2-enoyl-[acp]. (3R)-3-Hydroxydecanoyl-[acyl-carrier protein] <=> trans-Dec-2-enoyl-[acp] + H2O (R04535, EC 4.2.1.59). Catalysed by 3-hydroxyacyl-[acyl-carrier-protein] dehydratase: SELMODRAFT_4755, SELMODRAFT_68476.
16. trans-Dec-2-enoyl-[acp] => Decanoyl-[acp]. Decanoyl-[acp] + NAD+ <=> trans-Dec-2-enoyl-[acp] + NADH + H+ (R04961, EC 1.3.1.9). Catalysed by enoyl-[acyl-carrier protein] reductase I: SELMODRAFT_148643, SELMODRAFT_159210. Alternatively: Decanoyl-[acp] + NADP+ <=> trans-Dec-2-enoyl-[acp] + NADPH + H+ (R04962, EC 1.3.1.10, 1.3.1.-). Catalysed by enoyl-[acyl-carrier protein] reductase I: SELMODRAFT_148643, SELMODRAFT_159210; mitochondrial enoyl-[acyl-carrier protein] reductase / trans-2-enoyl-CoA reductase: SELMODRAFT_233661, SELMODRAFT_438497, SELMODRAFT_74091, SELMODRAFT_92070.
17. Decanoyl-[acp] + Malonyl-[acyl-carrier protein] => 3-Oxododecanoyl-[acp]. Decanoyl-[acp] + Malonyl-[acyl-carrier protein] <=> 3-Oxododecanoyl-[acp] + CO2 + Acyl-carrier protein (R04963, EC 2.3.1.179). Catalysed by 3-oxoacyl-[acyl-carrier-protein] synthase II: SELMODRAFT_129433, SELMODRAFT_131460, SELMODRAFT_149056, SELMODRAFT_158169, SELMODRAFT_171238, SELMODRAFT_229853, SELMODRAFT_230041, SELMODRAFT_230451, SELMODRAFT_230708, SELMODRAFT_231054, SELMODRAFT_233330, SELMODRAFT_446227.
18. 3-Oxododecanoyl-[acp] => (3R)-3-Hydroxydodecanoyl-[acyl-carrier protein]. (3R)-3-Hydroxydodecanoyl-[acyl-carrier protein] + NADP+ <=> 3-Oxododecanoyl-[acp] + NADPH + H+ (R04964, EC 1.1.1.100). Catalysed by 3-oxoacyl-[acyl-carrier protein] reductase: SELMODRAFT_179919, SELMODRAFT_228168, SELMODRAFT_230673, SELMODRAFT_271709.
19. (3R)-3-Hydroxydodecanoyl-[acyl-carrier protein] => trans-Dodec-2-enoyl-[acp]. (3R)-3-Hydroxydodecanoyl-[acyl-carrier protein] <=> trans-Dodec-2-enoyl-[acp] + H2O (R04965, EC 4.2.1.59). Catalysed by 3-hydroxyacyl-[acyl-carrier-protein] dehydratase: SELMODRAFT_4755, SELMODRAFT_68476.
20. trans-Dodec-2-enoyl-[acp] => Dodecanoyl-[acyl-carrier protein]. Dodecanoyl-[acyl-carrier protein] + NAD+ <=> trans-Dodec-2-enoyl-[acp] + NADH + H+ (R04724, EC 1.3.1.9). Catalysed by enoyl-[acyl-carrier protein] reductase I: SELMODRAFT_148643, SELMODRAFT_159210. Alternatively: Dodecanoyl-[acyl-carrier protein] + NADP+ <=> trans-Dodec-2-enoyl-[acp] + NADPH + H+ (R04725, EC 1.3.1.10, 1.3.1.-). Catalysed by enoyl-[acyl-carrier protein] reductase I: SELMODRAFT_148643, SELMODRAFT_159210; mitochondrial enoyl-[acyl-carrier protein] reductase / trans-2-enoyl-CoA reductase: SELMODRAFT_233661, SELMODRAFT_438497, SELMODRAFT_74091, SELMODRAFT_92070.
21. Dodecanoyl-[acyl-carrier protein] + Malonyl-[acyl-carrier protein] => 3-Oxotetradecanoyl-[acp]. Dodecanoyl-[acyl-carrier protein] + Malonyl-[acyl-carrier protein] <=> 3-Oxotetradecanoyl-[acp] + CO2 + Acyl-carrier protein (R04726, EC 2.3.1.179). Catalysed by 3-oxoacyl-[acyl-carrier-protein] synthase II: SELMODRAFT_129433, SELMODRAFT_131460, SELMODRAFT_149056, SELMODRAFT_158169, SELMODRAFT_171238, SELMODRAFT_229853, SELMODRAFT_230041, SELMODRAFT_230451, SELMODRAFT_230708, SELMODRAFT_231054, SELMODRAFT_233330, SELMODRAFT_446227.
22. 3-Oxotetradecanoyl-[acp] => (3R)-3-Hydroxytetradecanoyl-[acyl-carrier protein]. (3R)-3-Hydroxytetradecanoyl-[acyl-carrier protein] + NADP+ <=> 3-Oxotetradecanoyl-[acp] + NADPH + H+ (R04566, EC 1.1.1.100). Catalysed by 3-oxoacyl-[acyl-carrier protein] reductase: SELMODRAFT_179919, SELMODRAFT_228168, SELMODRAFT_230673, SELMODRAFT_271709.
23. (3R)-3-Hydroxytetradecanoyl-[acyl-carrier protein] => trans-Tetradec-2-enoyl-[acp]. (3R)-3-Hydroxytetradecanoyl-[acyl-carrier protein] <=> trans-Tetradec-2-enoyl-[acp] + H2O (R04568, EC 4.2.1.59). Catalysed by 3-hydroxyacyl-[acyl-carrier-protein] dehydratase: SELMODRAFT_4755, SELMODRAFT_68476.
24. trans-Tetradec-2-enoyl-[acp] => Tetradecanoyl-[acp]. Tetradecanoyl-[acp] + NAD+ <=> trans-Tetradec-2-enoyl-[acp] + NADH + H+ (R04966, EC 1.3.1.9). Catalysed by enoyl-[acyl-carrier protein] reductase I: SELMODRAFT_148643, SELMODRAFT_159210. Alternatively: Tetradecanoyl-[acp] + NADP+ <=> trans-Tetradec-2-enoyl-[acp] + NADPH + H+ (R04967, EC 1.3.1.10, 1.3.1.-). Catalysed by enoyl-[acyl-carrier protein] reductase I: SELMODRAFT_148643, SELMODRAFT_159210; mitochondrial enoyl-[acyl-carrier protein] reductase / trans-2-enoyl-CoA reductase: SELMODRAFT_233661, SELMODRAFT_438497, SELMODRAFT_74091, SELMODRAFT_92070.
25. Tetradecanoyl-[acp] + Malonyl-[acyl-carrier protein] => 3-Oxohexadecanoyl-[acp]. Tetradecanoyl-[acp] + Malonyl-[acyl-carrier protein] <=> 3-Oxohexadecanoyl-[acp] + CO2 + Acyl-carrier protein (R04968, EC 2.3.1.179). Catalysed by 3-oxoacyl-[acyl-carrier-protein] synthase II: SELMODRAFT_129433, SELMODRAFT_131460, SELMODRAFT_149056, SELMODRAFT_158169, SELMODRAFT_171238, SELMODRAFT_229853, SELMODRAFT_230041, SELMODRAFT_230451, SELMODRAFT_230708, SELMODRAFT_231054, SELMODRAFT_233330, SELMODRAFT_446227.
26. 3-Oxohexadecanoyl-[acp] => (3R)-3-Hydroxypalmitoyl-[acyl-carrier protein]. (3R)-3-Hydroxypalmitoyl-[acyl-carrier protein] + NADP+ <=> 3-Oxohexadecanoyl-[acp] + NADPH + H+ (R04543, EC 1.1.1.100). Catalysed by 3-oxoacyl-[acyl-carrier protein] reductase: SELMODRAFT_179919, SELMODRAFT_228168, SELMODRAFT_230673, SELMODRAFT_271709.
27. (3R)-3-Hydroxypalmitoyl-[acyl-carrier protein] => trans-Hexadec-2-enoyl-[acp]. (3R)-3-Hydroxypalmitoyl-[acyl-carrier protein] <=> trans-Hexadec-2-enoyl-[acp] + H2O (R04544, EC 4.2.1.59). Catalysed by 3-hydroxyacyl-[acyl-carrier-protein] dehydratase: SELMODRAFT_4755, SELMODRAFT_68476.
28. trans-Hexadec-2-enoyl-[acp] => Hexadecanoyl-[acp]. Hexadecanoyl-[acp] + NAD+ <=> trans-Hexadec-2-enoyl-[acp] + NADH + H+ (R04969, EC 1.3.1.9). Catalysed by enoyl-[acyl-carrier protein] reductase I: SELMODRAFT_148643, SELMODRAFT_159210. Alternatively: Hexadecanoyl-[acp] + NADP+ <=> trans-Hexadec-2-enoyl-[acp] + NADPH + H+ (R04970, EC 1.3.1.10, 1.3.1.-). Catalysed by enoyl-[acyl-carrier protein] reductase I: SELMODRAFT_148643, SELMODRAFT_159210; mitochondrial enoyl-[acyl-carrier protein] reductase / trans-2-enoyl-CoA reductase: SELMODRAFT_233661, SELMODRAFT_438497, SELMODRAFT_74091, SELMODRAFT_92070.

[Reaction sequence 2]
1. Palmitoyl-CoA => trans-Hexadec-2-enoyl-CoA. Palmitoyl-CoA + FAD <=> trans-Hexadec-2-enoyl-CoA + FADH2 (R01279, EC 1.3.3.6, 1.3.8.7). Catalysed by acyl-CoA oxidase: SELMODRAFT_100571, SELMODRAFT_122536, SELMODRAFT_134372, SELMODRAFT_178082, SELMODRAFT_187751, SELMODRAFT_438464, SELMODRAFT_442553, SELMODRAFT_90623; acyl-CoA dehydrogenase: SELMODRAFT_233033, SELMODRAFT_444204.
2. trans-Hexadec-2-enoyl-CoA <=> (S)-3-Hydroxyhexadecanoyl-CoA. (S)-3-Hydroxyhexadecanoyl-CoA <=> trans-Hexadec-2-enoyl-CoA + H2O (R04738, EC 4.2.1.17). Catalysed by enoyl-CoA hydratase: SELMODRAFT_270403; enoyl-CoA hydratase/3-hydroxyacyl-CoA dehydrogenase: SELMODRAFT_168461, SELMODRAFT_176615, SELMODRAFT_176660, SELMODRAFT_439712.
3. (S)-3-Hydroxyhexadecanoyl-CoA <=> 3-Oxopalmitoyl-CoA. (S)-3-Hydroxyhexadecanoyl-CoA + NAD+ <=> 3-Oxopalmitoyl-CoA + NADH + H+ (R04737, EC 1.1.1.211, 1.1.1.35). Catalysed by enoyl-CoA hydratase/3-hydroxyacyl-CoA dehydrogenase: SELMODRAFT_168461, SELMODRAFT_176615, SELMODRAFT_176660, SELMODRAFT_439712.
4. 3-Oxopalmitoyl-CoA <=> Tetradecanoyl-CoA + Acetyl-CoA. Tetradecanoyl-CoA + Acetyl-CoA <=> CoA + 3-Oxopalmitoyl-CoA (R03991, EC 2.3.1.16). Catalysed by acetyl-CoA acyltransferase 1: SELMODRAFT_101898, SELMODRAFT_236388, SELMODRAFT_447769, SELMODRAFT_450889.
5. Tetradecanoyl-CoA => trans-Tetradec-2-enoyl-CoA. Tetradecanoyl-CoA + FAD <=> trans-Tetradec-2-enoyl-CoA + FADH2 (R03990, EC 1.3.3.6, 1.3.8.7). Catalysed by acyl-CoA oxidase: SELMODRAFT_100571, SELMODRAFT_122536, SELMODRAFT_134372, SELMODRAFT_178082, SELMODRAFT_187751, SELMODRAFT_438464, SELMODRAFT_442553, SELMODRAFT_90623; acyl-CoA dehydrogenase: SELMODRAFT_233033, SELMODRAFT_444204.
6. trans-Tetradec-2-enoyl-CoA <=> (S)-3-Hydroxytetradecanoyl-CoA. (S)-3-Hydroxytetradecanoyl-CoA <=> trans-Tetradec-2-enoyl-CoA + H2O (R04740, EC 4.2.1.17). Catalysed by enoyl-CoA hydratase: SELMODRAFT_270403; enoyl-CoA hydratase/3-hydroxyacyl-CoA dehydrogenase: SELMODRAFT_168461, SELMODRAFT_176615, SELMODRAFT_176660, SELMODRAFT_439712.
7. (S)-3-Hydroxytetradecanoyl-CoA <=> 3-Oxotetradecanoyl-CoA. (S)-3-Hydroxytetradecanoyl-CoA + NAD+ <=> 3-Oxotetradecanoyl-CoA + NADH (R04739, EC 1.1.1.211, 1.1.1.35). Catalysed by enoyl-CoA hydratase/3-hydroxyacyl-CoA dehydrogenase: SELMODRAFT_168461, SELMODRAFT_176615, SELMODRAFT_176660, SELMODRAFT_439712.
8. 3-Oxotetradecanoyl-CoA <=> Lauroyl-CoA + Acetyl-CoA. Lauroyl-CoA + Acetyl-CoA <=> CoA + 3-Oxotetradecanoyl-CoA (R03858, EC 2.3.1.16). Catalysed by acetyl-CoA acyltransferase 1: SELMODRAFT_101898, SELMODRAFT_236388, SELMODRAFT_447769, SELMODRAFT_450889.
9. Lauroyl-CoA => 2-trans-Dodecenoyl-CoA. Lauroyl-CoA + FAD <=> 2-trans-Dodecenoyl-CoA + FADH2 (R03857, EC 1.3.3.6, 1.3.8.7). Catalysed by acyl-CoA oxidase: SELMODRAFT_100571, SELMODRAFT_122536, SELMODRAFT_134372, SELMODRAFT_178082, SELMODRAFT_187751, SELMODRAFT_438464, SELMODRAFT_442553, SELMODRAFT_90623; acyl-CoA dehydrogenase: SELMODRAFT_233033, SELMODRAFT_444204.
10. 2-trans-Dodecenoyl-CoA <=> (S)-3-Hydroxydodecanoyl-CoA. (S)-3-Hydroxydodecanoyl-CoA <=> 2-trans-Dodecenoyl-CoA + H2O (R04170, EC 4.2.1.17). Catalysed by enoyl-CoA hydratase: SELMODRAFT_270403; enoyl-CoA hydratase/3-hydroxyacyl-CoA dehydrogenase: SELMODRAFT_168461, SELMODRAFT_176615, SELMODRAFT_176660, SELMODRAFT_439712.
11. (S)-3-Hydroxydodecanoyl-CoA <=> 3-Oxododecanoyl-CoA. (S)-3-Hydroxydodecanoyl-CoA + NAD+ <=> 3-Oxododecanoyl-CoA + NADH + H+ (R04741, EC 1.1.1.211, 1.1.1.35). Catalysed by enoyl-CoA hydratase/3-hydroxyacyl-CoA dehydrogenase: SELMODRAFT_168461, SELMODRAFT_176615, SELMODRAFT_176660, SELMODRAFT_439712.
12. 3-Oxododecanoyl-CoA <=> Decanoyl-CoA + Acetyl-CoA. Decanoyl-CoA + Acetyl-CoA <=> CoA + 3-Oxododecanoyl-CoA (R04742, EC 2.3.1.16). Catalysed by acetyl-CoA acyltransferase 1: SELMODRAFT_101898, SELMODRAFT_236388, SELMODRAFT_447769, SELMODRAFT_450889.
13. Decanoyl-CoA => trans-Dec-2-enoyl-CoA. Decanoyl-CoA + FAD <=> trans-Dec-2-enoyl-CoA + FADH2 (R04754, EC 1.3.3.6, 1.3.8.7). Catalysed by acyl-CoA oxidase: SELMODRAFT_100571, SELMODRAFT_122536, SELMODRAFT_134372, SELMODRAFT_178082, SELMODRAFT_187751, SELMODRAFT_438464, SELMODRAFT_442553, SELMODRAFT_90623; acyl-CoA dehydrogenase: SELMODRAFT_233033, SELMODRAFT_444204.
14. trans-Dec-2-enoyl-CoA <=> (S)-Hydroxydecanoyl-CoA. (S)-Hydroxydecanoyl-CoA <=> trans-Dec-2-enoyl-CoA + H2O (R04744, EC 4.2.1.17). Catalysed by enoyl-CoA hydratase: SELMODRAFT_270403; enoyl-CoA hydratase/3-hydroxyacyl-CoA dehydrogenase: SELMODRAFT_168461, SELMODRAFT_176615, SELMODRAFT_176660, SELMODRAFT_439712.
15. (S)-Hydroxydecanoyl-CoA <=> 3-Oxodecanoyl-CoA. (S)-Hydroxydecanoyl-CoA + NAD+ <=> 3-Oxodecanoyl-CoA + NADH + H+ (R04743, EC 1.1.1.211, 1.1.1.35). Catalysed by enoyl-CoA hydratase/3-hydroxyacyl-CoA dehydrogenase: SELMODRAFT_168461, SELMODRAFT_176615, SELMODRAFT_176660, SELMODRAFT_439712.
16. 3-Oxodecanoyl-CoA <=> Octanoyl-CoA + Acetyl-CoA. Octanoyl-CoA + Acetyl-CoA <=> CoA + 3-Oxodecanoyl-CoA (R03778, EC 2.3.1.16). Catalysed by acetyl-CoA acyltransferase 1: SELMODRAFT_101898, SELMODRAFT_236388, SELMODRAFT_447769, SELMODRAFT_450889.
17. Octanoyl-CoA => trans-Oct-2-enoyl-CoA. Octanoyl-CoA + FAD <=> trans-Oct-2-enoyl-CoA + FADH2 (R03777, EC 1.3.3.6, 1.3.8.7). Catalysed by acyl-CoA oxidase: SELMODRAFT_100571, SELMODRAFT_122536, SELMODRAFT_134372, SELMODRAFT_178082, SELMODRAFT_187751, SELMODRAFT_438464, SELMODRAFT_442553, SELMODRAFT_90623; acyl-CoA dehydrogenase: SELMODRAFT_233033, SELMODRAFT_444204.
18. trans-Oct-2-enoyl-CoA <=> (S)-3-Hydroxyoctanoyl-CoA. (S)-3-Hydroxyoctanoyl-CoA <=> trans-Oct-2-enoyl-CoA + H2O (R04746, EC 4.2.1.17). Catalysed by enoyl-CoA hydratase: SELMODRAFT_270403; enoyl-CoA hydratase/3-hydroxyacyl-CoA dehydrogenase: SELMODRAFT_168461, SELMODRAFT_176615, SELMODRAFT_176660, SELMODRAFT_439712.
19. (S)-3-Hydroxyoctanoyl-CoA <=> 3-Oxooctanoyl-CoA. (S)-3-Hydroxyoctanoyl-CoA + NAD+ <=> 3-Oxooctanoyl-CoA + NADH + H+ (R04745, EC 1.1.1.211, 1.1.1.35). Catalysed by enoyl-CoA hydratase/3-hydroxyacyl-CoA dehydrogenase: SELMODRAFT_168461, SELMODRAFT_176615, SELMODRAFT_176660, SELMODRAFT_439712.
20. 3-Oxooctanoyl-CoA <=> Hexanoyl-CoA + Acetyl-CoA. Hexanoyl-CoA + Acetyl-CoA <=> CoA + 3-Oxooctanoyl-CoA (R04747, EC 2.3.1.16). Catalysed by acetyl-CoA acyltransferase 1: SELMODRAFT_101898, SELMODRAFT_236388, SELMODRAFT_447769, SELMODRAFT_450889.
21. Hexanoyl-CoA => trans-Hex-2-enoyl-CoA. Hexanoyl-CoA + FAD <=> trans-Hex-2-enoyl-CoA + FADH2 (R04751, EC 1.3.3.6, 1.3.8.7). Catalysed by acyl-CoA oxidase: SELMODRAFT_100571, SELMODRAFT_122536, SELMODRAFT_134372, SELMODRAFT_178082, SELMODRAFT_187751, SELMODRAFT_438464, SELMODRAFT_442553, SELMODRAFT_90623; acyl-CoA dehydrogenase: SELMODRAFT_233033, SELMODRAFT_444204.
22. trans-Hex-2-enoyl-CoA <=> (S)-Hydroxyhexanoyl-CoA. (S)-Hydroxyhexanoyl-CoA <=> trans-Hex-2-enoyl-CoA + H2O (R04749, EC 4.2.1.17). Catalysed by enoyl-CoA hydratase: SELMODRAFT_270403; enoyl-CoA hydratase/3-hydroxyacyl-CoA dehydrogenase: SELMODRAFT_168461, SELMODRAFT_176615, SELMODRAFT_176660, SELMODRAFT_439712.
23. (S)-Hydroxyhexanoyl-CoA <=> 3-Oxohexanoyl-CoA. (S)-Hydroxyhexanoyl-CoA + NAD+ <=> 3-Oxohexanoyl-CoA + NADH + H+ (R04748, EC 1.1.1.211, 1.1.1.35). Catalysed by enoyl-CoA hydratase/3-hydroxyacyl-CoA dehydrogenase: SELMODRAFT_168461, SELMODRAFT_176615, SELMODRAFT_176660, SELMODRAFT_439712.
24. 3-Oxohexanoyl-CoA <=> Butanoyl-CoA + Acetyl-CoA. Acetyl-CoA + Butanoyl-CoA <=> CoA + 3-Oxohexanoyl-CoA (R01177, EC 2.3.1.16, 2.3.1.9). Catalysed by acetyl-CoA C-acetyltransferase: SELMODRAFT_100946, SELMODRAFT_138839, SELMODRAFT_146037, SELMODRAFT_173909, SELMODRAFT_234869; acetyl-CoA acyltransferase 1: SELMODRAFT_101898, SELMODRAFT_236388, SELMODRAFT_447769, SELMODRAFT_450889.
25. Butanoyl-CoA <=> Crotonoyl-CoA. Butanoyl-CoA + FAD <=> FADH2 + Crotonoyl-CoA (R01175, EC 1.3.3.6, 1.3.8.7). Catalysed by acyl-CoA oxidase: SELMODRAFT_100571, SELMODRAFT_122536, SELMODRAFT_134372, SELMODRAFT_178082, SELMODRAFT_187751, SELMODRAFT_438464, SELMODRAFT_442553, SELMODRAFT_90623; acyl-CoA dehydrogenase: SELMODRAFT_233033, SELMODRAFT_444204.
26. Crotonoyl-CoA <=> (S)-3-Hydroxybutanoyl-CoA. (S)-3-Hydroxybutanoyl-CoA <=> Crotonoyl-CoA + H2O (R03026, EC 4.2.1.17). Catalysed by enoyl-CoA hydratase: SELMODRAFT_270403; enoyl-CoA hydratase/3-hydroxyacyl-CoA dehydrogenase: SELMODRAFT_168461, SELMODRAFT_176615, SELMODRAFT_176660, SELMODRAFT_439712.
27. (S)-3-Hydroxybutanoyl-CoA <=> Acetoacetyl-CoA. (S)-3-Hydroxybutanoyl-CoA + NAD+ <=> Acetoacetyl-CoA + NADH + H+ (R01975, EC 1.1.1.35). Catalysed by enoyl-CoA hydratase/3-hydroxyacyl-CoA dehydrogenase: SELMODRAFT_168461, SELMODRAFT_176615, SELMODRAFT_176660, SELMODRAFT_439712.
28. Acetoacetyl-CoA <=> Acetyl-CoA. 2 Acetyl-CoA <=> CoA + Acetoacetyl-CoA (R00238, EC 2.3.1.16, 2.3.1.9). Catalysed by acetyl-CoA C-acetyltransferase: SELMODRAFT_100946, SELMODRAFT_138839, SELMODRAFT_146037, SELMODRAFT_173909, SELMODRAFT_234869; acetyl-CoA acyltransferase 1: SELMODRAFT_101898, SELMODRAFT_236388, SELMODRAFT_447769, SELMODRAFT_450889.

[Reaction sequence 3 (genes listed for only part of it)]
1. Acetyl-CoA => Malonyl-CoA. ATP + Acetyl-CoA + HCO3- <=> ADP + Orthophosphate + Malonyl-CoA (R00742, EC 6.4.1.2). Catalysed by acetyl-CoA carboxylase, biotin carboxylase subunit: SELMODRAFT_154584, SELMODRAFT_438375; acetyl-CoA carboxylase carboxyl transferase subunit alpha: SELMODRAFT_162780, SELMODRAFT_96825; acetyl-CoA carboxylase carboxyl transferase subunit beta: SELMODRAFT_77337, SELMODRAFT_83606; acetyl-CoA carboxylase / biotin carboxylase 1: SELMODRAFT_447020.
2. Malonyl-CoA => Malonyl-[acyl-carrier protein]. Malonyl-CoA + Acyl-carrier protein <=> CoA + Malonyl-[acyl-carrier protein] (R01626, EC 2.3.1.39). Catalysed by [acyl-carrier-protein] S-malonyltransferase: SELMODRAFT_111943, SELMODRAFT_186432.
3. From the substrate of step 1: Acetyl-CoA => Acetyl-[acyl-carrier protein]. Reaction R01624. No gene is listed for this step.
4. Acetyl-[acyl-carrier protein] + Malonyl-[acyl-carrier protein] => Acetoacetyl-[acp]. Reaction R04355 (SELMODRAFT_129433, SELMODRAFT_131460, SELMODRAFT_149056, SELMODRAFT_158169, SELMODRAFT_171238, SELMODRAFT_229853, SELMODRAFT_230041, SELMODRAFT_230451, SELMODRAFT_230708, SELMODRAFT_231054, SELMODRAFT_233330, SELMODRAFT_446227), as in step 1 of reaction sequence 1.
* Alternative to steps 3-4: Acetyl-CoA + Malonyl-[acyl-carrier protein] => Acetoacetyl-[acp]. Acetyl-CoA + Malonyl-[acyl-carrier protein] <=> Acetoacetyl-[acp] + CoA + CO2 (R10707, EC 2.3.1.180). Catalysed by 3-oxoacyl-[acyl-carrier-protein] synthase III: SELMODRAFT_181394, SELMODRAFT_271840.

[Reaction sequence 4 (genes listed for only part of it)]
1. (6Z,9Z,12Z,15Z,18Z,21Z)-Tetracosahexaenoyl-CoA => (2E,6Z,9Z,12Z,15Z,18Z,21Z)-Tetracosaheptaenoyl-CoA. (6Z,9Z,12Z,15Z,18Z,21Z)-Tetracosahexaenoyl-CoA + Oxygen <=> (2E,6Z,9Z,12Z,15Z,18Z,21Z)-Tetracosaheptaenoyl-CoA + Hydrogen peroxide (R07934, EC 1.3.3.6). Catalysed by acyl-CoA oxidase: SELMODRAFT_100571, SELMODRAFT_122536, SELMODRAFT_134372, SELMODRAFT_178082, SELMODRAFT_187751, SELMODRAFT_438464, SELMODRAFT_442553, SELMODRAFT_90623.
2. (2E,6Z,9Z,12Z,15Z,18Z,21Z)-Tetracosaheptaenoyl-CoA => (3R,6Z,9Z,12Z,15Z,18Z,21Z)-3-Hydroxytetracosahexaenoyl-CoA. Reaction R07935. No gene is listed for this step.
3. (3R,6Z,9Z,12Z,15Z,18Z,21Z)-3-Hydroxytetracosahexaenoyl-CoA => (6Z,9Z,12Z,15Z,18Z,21Z)-3-Oxotetracosahexaenoyl-CoA. Reaction R07936. No gene is listed for this step.
4. (6Z,9Z,12Z,15Z,18Z,21Z)-3-Oxotetracosahexaenoyl-CoA => (4Z,7Z,10Z,13Z,16Z,19Z)-Docosahexaenoyl-CoA. (4Z,7Z,10Z,13Z,16Z,19Z)-Docosahexaenoyl-CoA + Acetyl-CoA <=> CoA + (6Z,9Z,12Z,15Z,18Z,21Z)-3-Oxotetracosahexaenoyl-CoA (R07937, EC 2.3.1.16). Catalysed by acetyl-CoA acyltransferase 1: SELMODRAFT_101898, SELMODRAFT_236388, SELMODRAFT_447769, SELMODRAFT_450889.
5. New starting compound: (6Z,9Z,12Z,15Z,18Z)-Tetracosapentaenoyl-CoA => (2E,6Z,9Z,12Z,15Z,18Z)-Tetracosahexaenoyl-CoA. (6Z,9Z,12Z,15Z,18Z)-Tetracosapentaenoyl-CoA + Oxygen <=> (2E,6Z,9Z,12Z,15Z,18Z)-Tetracosahexaenoyl-CoA + Hydrogen peroxide (R07950, EC 1.3.3.6). Catalysed by acyl-CoA oxidase: SELMODRAFT_100571, SELMODRAFT_122536, SELMODRAFT_134372, SELMODRAFT_178082, SELMODRAFT_187751, SELMODRAFT_438464, SELMODRAFT_442553, SELMODRAFT_90623.
6. (2E,6Z,9Z,12Z,15Z,18Z)-Tetracosahexaenoyl-CoA => (3R,6Z,9Z,12Z,15Z,18Z)-3-Hydroxytetracosapentaenoyl-CoA. Reaction R07951. No gene is listed for this step.
7. (3R,6Z,9Z,12Z,15Z,18Z)-3-Hydroxytetracosapentaenoyl-CoA => (6Z,9Z,12Z,15Z,18Z)-3-Oxotetracosapentaenoyl-CoA. Reaction R07952. No gene is listed for this step.
8. (6Z,9Z,12Z,15Z,18Z)-3-Oxotetracosapentaenoyl-CoA => (4Z,7Z,10Z,13Z,16Z)-Docosapentaenoyl-CoA. (4Z,7Z,10Z,13Z,16Z)-Docosapentaenoyl-CoA + Acetyl-CoA <=> CoA + (6Z,9Z,12Z,15Z,18Z)-3-Oxotetracosapentaenoyl-CoA (R07953, EC 2.3.1.16). Catalysed by acetyl-CoA acyltransferase 1: SELMODRAFT_101898, SELMODRAFT_236388, SELMODRAFT_447769, SELMODRAFT_450889.

[Further reactions]
* trans-Hex-2-enoyl-CoA => Hexanoyl-CoA. trans-Hex-2-enoyl-CoA + NADPH + H+ <=> Hexanoyl-CoA + NADP+ (R06985, EC 1.3.1.38). Catalysed by mitochondrial enoyl-[acyl-carrier protein] reductase / trans-2-enoyl-CoA reductase: SELMODRAFT_233661, SELMODRAFT_438497, SELMODRAFT_74091, SELMODRAFT_92070.
* trans-Oct-2-enoyl-CoA => Octanoyl-CoA. Octanoyl-CoA + NADP+ <=> trans-Oct-2-enoyl-CoA + NADPH + H+ (R03776, EC 1.3.1.38). Catalysed by mitochondrial enoyl-[acyl-carrier protein] reductase / trans-2-enoyl-CoA reductase: SELMODRAFT_233661, SELMODRAFT_438497, SELMODRAFT_74091, SELMODRAFT_92070.
* trans-Dec-2-enoyl-CoA => Decanoyl-CoA. Decanoyl-CoA + NADP+ <=> trans-Dec-2-enoyl-CoA + NADPH + H+ (R04753, EC 1.3.1.38). Catalysed by mitochondrial enoyl-[acyl-carrier protein] reductase / trans-2-enoyl-CoA reductase: SELMODRAFT_233661, SELMODRAFT_438497, SELMODRAFT_74091, SELMODRAFT_92070.
* 2-trans-Dodecenoyl-CoA => Lauroyl-CoA. Lauroyl-CoA + NADP+ <=> 2-trans-Dodecenoyl-CoA + NADPH + H+ (R03856, EC 1.3.1.38). Catalysed by mitochondrial enoyl-[acyl-carrier protein] reductase / trans-2-enoyl-CoA reductase: SELMODRAFT_233661, SELMODRAFT_438497, SELMODRAFT_74091, SELMODRAFT_92070.
* trans-Tetradec-2-enoyl-CoA => Tetradecanoyl-CoA. Tetradecanoyl-CoA + NADP+ <=> trans-Tetradec-2-enoyl-CoA + NADPH + H+ (R03989, EC 1.3.1.38). Catalysed by mitochondrial enoyl-[acyl-carrier protein] reductase / trans-2-enoyl-CoA reductase: SELMODRAFT_233661, SELMODRAFT_438497, SELMODRAFT_74091, SELMODRAFT_92070.
* trans-Hexadec-2-enoyl-CoA => Palmitoyl-CoA. Palmitoyl-CoA + NADP+ <=> trans-Hexadec-2-enoyl-CoA + NADPH + H+ (R01278, EC 1.3.1.38). Catalysed by mitochondrial enoyl-[acyl-carrier protein] reductase / trans-2-enoyl-CoA reductase: SELMODRAFT_233661, SELMODRAFT_438497, SELMODRAFT_74091, SELMODRAFT_92070.
* Hexadecanoic acid => Palmitoyl-CoA. ATP + Hexadecanoic acid + CoA <=> AMP + Palmitoyl-CoA + Diphosphate (R01280, EC 6.2.1.3). Catalysed by long-chain-fatty-acid---CoA ligase: SELMODRAFT_141243, SELMODRAFT_165130, SELMODRAFT_167182, SELMODRAFT_266643, SELMODRAFT_442966, SELMODRAFT_76207, SELMODRAFT_95195, SELMODRAFT_96881, SELMODRAFT_97046, SELMODRAFT_99821.
* Hexadecanoyl-[acp] => Hexadecanoic acid. Hexadecanoyl-[acp] + H2O <=> Acyl-carrier protein + Hexadecanoic acid (R01706, EC 3.1.2.14). Catalysed by fatty acyl-ACP thioesterase B: SELMODRAFT_103466, SELMODRAFT_13356, SELMODRAFT_15558, SELMODRAFT_15559, SELMODRAFT_233217, SELMODRAFT_425816.
* Hexadecanoyl-[acp] => 3-Oxostearoyl-[acp]. Hexadecanoyl-[acp] + Malonyl-[acyl-carrier protein] <=> 3-Oxostearoyl-[acp] + Acyl-carrier protein + CO2 (R07762, EC 2.3.1.179). Catalysed by 3-oxoacyl-[acyl-carrier-protein] synthase II: SELMODRAFT_129433, SELMODRAFT_131460, SELMODRAFT_149056, SELMODRAFT_158169, SELMODRAFT_171238, SELMODRAFT_229853, SELMODRAFT_230041, SELMODRAFT_230451, SELMODRAFT_230708, SELMODRAFT_231054, SELMODRAFT_233330, SELMODRAFT_446227.
* 3-Oxostearoyl-[acp] => (3R)-3-Hydroxyoctadecanoyl-[acyl-carrier protein]. 3-Oxostearoyl-[acp] + NADPH + H+ <=> (3R)-3-Hydroxyoctadecanoyl-[acyl-carrier protein] + NADP+ (R07763, EC 1.1.1.100). Catalysed by 3-oxoacyl-[acyl-carrier protein] reductase: SELMODRAFT_179919, SELMODRAFT_228168, SELMODRAFT_230673, SELMODRAFT_271709.
* (3R)-3-Hydroxyoctadecanoyl-[acyl-carrier protein] => (2E)-Octadecenoyl-[acp]. (3R)-3-Hydroxyoctadecanoyl-[acyl-carrier protein] <=> (2E)-Octadecenoyl-[acp] + H2O (R07764, EC 2.3.1.-, 4.2.1.-). Catalysed by 3-hydroxyacyl-[acyl-carrier-protein] dehydratase: SELMODRAFT_4755, SELMODRAFT_68476.
* (2E)-Octadecenoyl-[acp] => Octadecanoyl-[acyl-carrier protein]. (2E)-Octadecenoyl-[acp] + NADH + H+ <=> Octadecanoyl-[acyl-carrier protein] + NAD+ (R07765, EC 1.3.1.9). Catalysed by enoyl-[acyl-carrier protein] reductase I: SELMODRAFT_148643, SELMODRAFT_159210.
* Links Octadecanoyl-[acyl-carrier protein] and Oleoyl-[acyl-carrier protein]. Octadecanoyl-[acyl-carrier protein] + 2 Reduced ferredoxin + Oxygen + 2 H+ <=> Oleoyl-[acyl-carrier protein] + 2 Oxidized ferredoxin + 2 H2O (R03370, EC 1.14.19.2). Catalysed by acyl-[acyl-carrier protein] desaturase: SELMODRAFT_108612, SELMODRAFT_231587, SELMODRAFT_233160, SELMODRAFT_270679, SELMODRAFT_272030, SELMODRAFT_411132, SELMODRAFT_411153, SELMODRAFT_416425, SELMODRAFT_418294, SELMODRAFT_418315, SELMODRAFT_418316, SELMODRAFT_418317, SELMODRAFT_418320, SELMODRAFT_418321, SELMODRAFT_418337, SELMODRAFT_82227.
* Palmitoyl-CoA => Hexadecanoic acid. Palmitoyl-CoA + H2O <=> CoA + Hexadecanoic acid (R01274, EC 3.1.2.22). Catalysed by palmitoyl-protein thioesterase: SELMODRAFT_168809, SELMODRAFT_74606.
* 3-Oxostearoyl-CoA => 3-Hydroxyoctadecanoyl-CoA. 3-Oxostearoyl-CoA + NADPH + H+ <=> 3-Hydroxyoctadecanoyl-CoA + NADP+ (R07759, EC 1.1.1.330). Catalysed by 17beta-estradiol 17-dehydrogenase / very-long-chain 3-oxoacyl-CoA reductase: SELMODRAFT_166350, SELMODRAFT_234639, SELMODRAFT_234921, SELMODRAFT_269375.
* 3-Hydroxyoctadecanoyl-CoA => (2E)-Octadecenoyl-CoA. 3-Hydroxyoctadecanoyl-CoA <=> (2E)-Octadecenoyl-CoA + H2O (R07760, EC 4.2.1.134). Catalysed by very-long-chain (3R)-3-hydroxyacyl-CoA dehydratase: PAS2-1 (SELMODRAFT_122503), PAS2-2 (SELMODRAFT_125223), SELMODRAFT_451040.
* (2E)-Octadecenoyl-CoA => Stearoyl-CoA. (2E)-Octadecenoyl-CoA + NADPH + H+ <=> Stearoyl-CoA + NADP+ (R07761, EC 1.3.1.93). Catalysed by very-long-chain enoyl-CoA reductase: SELMODRAFT_186154, SELMODRAFT_270920.
* Links Oleoyl-CoA and Linoleoyl-CoA. Oleoyl-CoA + 2 Ferrocytochrome b5 + Oxygen + 2 H+ <=> Linoleoyl-CoA + 2 Ferricytochrome b5 + 2 H2O (R11043, EC 1.14.19.6). Catalysed by omega-6 fatty acid desaturase / acyl-lipid omega-6 desaturase (Delta-12 desaturase): SELMODRAFT_163663.
* Malonate => Malonyl-CoA. ATP + Malonate + CoA <=> AMP + Diphosphate + Malonyl-CoA (R12300, EC 6.2.1.76, 6.2.1.-). Catalysed by malonyl-CoA/methylmalonyl-CoA synthetase: SELMODRAFT_131422, SELMODRAFT_177598.

This pathway is Fatty acid metabolism - Selaginella moellendorffii.
KEGG pathway smo01212
Class: Pathway map

[Modules complete in this genome]
* beta-Oxidation, acyl-CoA synthesis (M00086)
* Fatty acid elongation in endoplasmic reticulum (M00415)
* Fatty acid biosynthesis, initiation (M00082)
* Fatty acid biosynthesis, elongation (M00083)
* beta-Oxidation (M00087)
